Reactions with no subsystem in Chlamydophila pneumoniae AR39 (part 3 of 3)
Subsystem of Path2Models BMID000000142043, a genome-scale metabolic model of Chlamydophila pneumoniae AR39. It holds 373 reactions and 151 genes.

261. MNXR62372_i
   H(+) + 8-oxo-dGTP ⇌ dGTP(3-) + hydroxyl  (intracellular)

262. MNXR62371_i
   H(+) + 8-oxo-GTP ⇌ GTP + hydroxyl  (intracellular)

263. superoxide:superoxide oxidoreductase (MNXR4893_i), EC 1.15.1.1
   2 H(+) + 2 superoxide ⇌ hydrogen peroxide + dioxygen  (intracellular)
   Genes: MetaCyc_GI7B_743_MONOMER

264. MNXR19275_i, EC 1.3.3.11
   H(+) + 6-(2-azaniumyl-2-carboxylatoethyl)-7,8-dioxo-1,2,3,4,7,8-hexahydroquinoline-2,4-dicarboxylate + 3 dioxygen ⇌ 4,5-dioxo-4,5-dihydro-1H-pyrrolo[2,3-f]quinoline-2,7,9-tricarboxylate + 2 H2O + 2 hydrogen peroxide  (intracellular)
   Genes: MetaCyc_GI7B_1148_MONOMER

265. MNXR22261_i, EC 1.4.3.19
   H(+) + 2-iminoacetate + hydrogen peroxide ⇌ glycine + dioxygen  (intracellular)

266. RXN-13907
   L-phenylalanine + 10-formyltetrahydrofolate(2-) + dioxygen ⇌ L-tyrosine zwitterion + 10-formyltetrahydrofolate-4a-carbinolamine: C20H21N7O8  (intracellular)
   Genes: MetaCyc_GI7B_832_MONOMER

267. L-phenylalanine,tetrahydrobiopterin:oxygen oxidoreductase(4-hydroxylating) (MNXR4244_i), EC 1.14.16.1
   5,6,7,8-tetrahydrobiopterin + dioxygen + L-phenylalanine ⇌ 4a-hydroxytetrahydrobiopterin + L-tyrosine zwitterion  (intracellular)
   Genes: MetaCyc_GI7B_832_MONOMER

268. MNXR64187_i, EC 6.2.1.5
   ADP + phosphate + succinyl-CoA ⇌ CoA + succinate(2-) + ATP  (intracellular)
   Genes: MetaCyc_GI7B_914_MONOMER or MetaCyc_GI7B_915_MONOMER

269. MNXR52112_i, EC 1.3.5.4
   succinate(2-) + a menaquinone ⇌ a menaquinol + fumarate(2-)  (intracellular)

270. MNXR63934_i, EC 1.3.5.3
   protoporphyrinogen(2-) + 3 a menaquinone ⇌ 3 a menaquinol + Protoporphyrin  (intracellular)

271. MNXR22348_i
   NADH(2-) + H2O ⇌ (6S)-6beta-hydroxy-1,4,5,6-tetrahydronicotinamide adenine dinucleotide  (intracellular)

272. MNXR22349_i
   NADH(2-) + H2O ⇌ (6R)-6beta-hydroxy-1,4,5,6-tetrahydronicotinamide adenine dinucleotide  (intracellular)

273. MNXR61613_i, EC 2.7.3.9
   pyruvate + 3'-phospho-L-histidine ⇌ a [protein]-L-histidine + phosphoenolpyruvate  (intracellular)
   Genes: MetaCyc_GI7B_762_MONOMER

274. MNXR24255_i
   beta-D-ribose ⇌ aldehydo-D-ribose  (intracellular)

275. MNXR5507_i, EC 3.2.2.-
   H2O + cytidine ⇌ aldehydo-D-ribose + cytosine  (intracellular)

276. MNXR6175_i, EC 3.2.2.3
   H2O + uridine ⇌ uracil + aldehydo-D-ribose  (intracellular)

277. MNXR24137_i, EC 3.2.2.27
   uracil + an AP(apurinic or apyrimidinic) site created by glycosylic bond cleavage ⇌ a DNA with uracil  (intracellular)
   Genes: MetaCyc_GI7B_1136_MONOMER

278. MNXR37313_i
   beta-D-glucose 1-phosphate(2-) ⇌ alpha-D-glucose 1-phosphate(2-)  (intracellular)

279. 1,4-alpha-D-Glucan:orthophosphate alpha-D-glucosyltransferase (MNXR59286_i), EC 2.4.1.1
   linear maltodextrin + phosphate ⇌ linear maltodextrin + alpha-D-glucose 1-phosphate(2-)  (intracellular)
   Genes: MetaCyc_GI7B_466_MONOMER

280. MNXR62566_i, EC 2.4.1.25
   linear maltodextrin + alpha-D-glucose ⇌ linear maltodextrin + beta-maltose  (intracellular)
   Genes: MetaCyc_GI7B_446_MONOMER

281. MNXR39733_i
   beta-D-glucose + alpha-maltoheptaose ⇌ alpha-maltohexaose + beta-maltose  (intracellular)
   Genes: MetaCyc_GI7B_446_MONOMER

282. MNXR39730_i, EC 2.4.1.25
   beta-D-glucose + alpha-maltotetraose ⇌ alpha-maltotriose + beta-maltose  (intracellular)
   Genes: MetaCyc_GI7B_446_MONOMER

283. MNXR39720_i, EC 3.2.1.20
   H2O + alpha-maltotriose ⇌ beta-maltose + alpha-D-glucose  (intracellular)

284. MNXR63885_i, EC 2.4.1.1
   phosphate + alpha-D-glucose ⇌ alpha-D-glucose 1-phosphate(2-) + alpha-D-glucose  (intracellular)
   Genes: MetaCyc_GI7B_466_MONOMER

285. MNXR22483_i, EC 2.4.1.25
   a long-linear glucan + alpha-D-glucose ⇌ a short glucan  (intracellular)
   Genes: MetaCyc_GI7B_446_MONOMER

286. MNXR61972_i, EC 2.4.1.21
   ADP + alpha-D-glucose ⇌ ADP-D-glucose + alpha-D-glucose  (intracellular)
   Genes: MetaCyc_GI7B_941_MONOMER

287. MNXR61970_i, EC 2.4.1.18
   alpha-D-glucose ⇌ glycogen  (intracellular)
   Genes: MetaCyc_GI7B_292_MONOMER

288. MNXR37145_i, EC 2.4.1.1
   alpha-maltotetraose + alpha-D-glucose 1-phosphate(2-) ⇌ glycogen + phosphate  (intracellular)
   Genes: MetaCyc_GI7B_466_MONOMER

289. MNXR61973_i, EC 2.4.1.1
   limit dextrin + alpha-D-glucose 1-phosphate(2-) ⇌ glycogen + phosphate  (intracellular)
   Genes: MetaCyc_GI7B_466_MONOMER

290. MNXR22897_i, EC 2.4.1.18
   glycogen ⇌ a glucosylated glycogenin  (intracellular)

291. MNXR63373_i, EC 2.4.1.18
   alpha-D-glucose ⇌ starch  (intracellular)
   Genes: MetaCyc_GI7B_292_MONOMER

292. MNXR39737_i, EC 2.4.1.1
   alpha-maltotriose + alpha-D-glucose 1-phosphate(2-) ⇌ alpha-maltotetraose + phosphate  (intracellular)
   Genes: MetaCyc_GI7B_466_MONOMER

293. MNXR63884_i, EC 3.2.1.33
   H2O + limit dextrin ⇌ alpha-maltotetraose + a debranched limit dextrin  (intracellular)

294. MNXR37839_i, EC 2.4.1.1
   alpha-D-glucose 1-phosphate(2-) ⇌ a debranched limit dextrin + phosphate  (intracellular)
   Genes: MetaCyc_GI7B_466_MONOMER

295. MNXR19762_i, EC 3.2.1.33
   beta-D-glucose + a debranched limit dextrin ⇌ a limit dextrin with short branches + H2O  (intracellular)

296. MNXR63669_i, EC 2.4.1.25
   limit dextrin ⇌ a limit dextrin with short branches  (intracellular)
   Genes: MetaCyc_GI7B_446_MONOMER

297. MNXR37560_i, EC 2.4.1.1
   a linear malto-oligosaccharide + phosphate ⇌ a linear malto-oligosaccharide + alpha-D-glucose 1-phosphate(2-)  (intracellular)
   Genes: MetaCyc_GI7B_466_MONOMER

298. MNXR37629_i, EC 2.4.1.1
   a long-linear glucan + phosphate ⇌ a long-linear glucan + alpha-D-glucose 1-phosphate(2-)  (intracellular)
   Genes: MetaCyc_GI7B_466_MONOMER

299. MNXR62592_i, EC 2.4.1.25
   alpha-maltotriose + glucan ⇌ D-glucopyranose + glucan  (intracellular)
   Genes: MetaCyc_GI7B_446_MONOMER

300. MNXR63859_i, EC 3.1.11.5
   double-stranded DNA ⇌ a 5'-phosphooligonucleotide  (intracellular)
   Genes: MetaCyc_GI7B_8_MONOMER or MetaCyc_GI7B_9_MONOMER or MetaCyc_GI7B_672_MONOMER or MetaCyc_GI7B_1157_MONOMER

301. MNXR24194_i, EC 5.99.1.-
   a DNA segment ⇌ a DNA segment in reverse orientation  (intracellular)
   Genes: MetaCyc_GI7B_1147_MONOMER

302. MNXR2316_i, EC 6.3.3.2
   (6R)-5,10-methenyltetrahydrofolate + ADP + phosphate ⇌ (6S)-5-formyltetrahydrofolate(2-) + ATP  (intracellular)
   Genes: MetaCyc_GI7B_1146_MONOMER

303. MNXR61742_i, EC 3.4.11.15, 3.4.11.20, 3.4.11.21, 3.4.11.3, 3.4.11.6, 3.4.18.1, 3.4.21.-, 3.4.21.1, 3.4.21.10, 3.4.21.100, 3.4.21.102, 3.4.21.103, 3.4.21.106, 3.4.21.107, 3.4.21.108, 3.4.21.109, 3.4.21.112, 3.4.21.117, 3.4.21.118, 3.4.21.12, 3.4.21.19, 3.4.21.2, 3.4.21.20, 3.4.21.25, 3.4.21.26, 3.4.21.3, 3.4.21.34, 3.4.21.35, 3.4.21.36, 3.4.21.37, 3.4.21.39, 3.4.21.4, 3.4.21.48, 3.4.21.49, 3.4.21.50, 3.4.21.53, 3.4.21.57, 3.4.21.59, 3.4.21.61, 3.4.21.62, 3.4.21.63, 3.4.21.64, 3.4.21.65, 3.4.21.66, 3.4.21.67, 3.4.21.70, 3.4.21.71, 3.4.21.76, 3.4.21.78, 3.4.21.79, 3.4.21.80, 3.4.21.81, 3.4.21.82, 3.4.21.90, 3.4.21.91, 3.4.21.92, 3.4.21.93, 3.4.21.94, 3.4.21.96, 3.4.21.97, 3.4.21.99, 3.4.22.1, 3.4.22.10, 3.4.22.15, 3.4.22.16, 3.4.22.2, 3.4.22.25, 3.4.22.27, 3.4.22.3, 3.4.22.30, 3.4.22.31, 3.4.22.32, 3.4.22.33, 3.4.22.34, 3.4.22.35, 3.4.22.37, 3.4.22.38, 3.4.22.39, 3.4.22.41, 3.4.22.42, 3.4.22.43, 3.4.22.44, 3.4.22.46, 3.4.22.47, 3.4.22.48, 3.4.22.50, 3.4.22.51, 3.4.22.52, 3.4.22.6, 3.4.22.67, 3.4.22.7, 3.4.22.8, 3.4.23.1, 3.4.23.12, 3.4.23.16, 3.4.23.18, 3.4.23.19, 3.4.23.2, 3.4.23.20, 3.4.23.21, 3.4.23.22, 3.4.23.23, 3.4.23.24, 3.4.23.25, 3.4.23.26, 3.4.23.28, 3.4.23.29, 3.4.23.3, 3.4.23.30, 3.4.23.31, 3.4.23.32, 3.4.23.34, 3.4.23.40, 3.4.23.41, 3.4.23.42, 3.4.23.44, 3.4.23.47, 3.4.23.49, 3.4.23.5, 3.4.24.1, 3.4.24.11, 3.4.24.12, 3.4.24.15, 3.4.24.17, 3.4.24.18, 3.4.24.20, 3.4.24.21, 3.4.24.22, 3.4.24.23, 3.4.24.24, 3.4.24.25, 3.4.24.26, 3.4.24.27, 3.4.24.28, 3.4.24.29, 3.4.24.30, 3.4.24.31, 3.4.24.33, 3.4.24.34, 3.4.24.35, 3.4.24.36, 3.4.24.37, 3.4.24.38, 3.4.24.39, 3.4.24.40, 3.4.24.41, 3.4.24.42, 3.4.24.43, 3.4.24.44, 3.4.24.45, 3.4.24.46, 3.4.24.47, 3.4.24.48, 3.4.24.49, 3.4.24.50, 3.4.24.51, 3.4.24.52, 3.4.24.53, 3.4.24.54, 3.4.24.6, 3.4.24.60, 3.4.24.61, 3.4.24.62, 3.4.24.63, 3.4.24.65, 3.4.24.66, 3.4.24.67, 3.4.24.69, 3.4.24.72, 3.4.24.73, 3.4.24.74, 3.4.24.78, 3.4.24.81, 3.4.24.83, 3.4.24.85, 3.4.25.1, 5.3.4.1
   protein polypeptide chain ⇌ a peptide  (intracellular)
   Genes: MetaCyc_GI7B_1128_MONOMER or MetaCyc_GI7B_906_MONOMER or MetaCyc_GI7B_208_MONOMER or MetaCyc_GI7B_142_MONOMER or MetaCyc_GI7B_650_MONOMER or MetaCyc_GI7B_1058_MONOMER

304. MNXR61786_i, EC 3.4.21.89
   H2O + a peptide with a leader sequence ⇌ a leader sequence + a peptide  (intracellular)
   Genes: MetaCyc_GI7B_686_MONOMER

305. MNXR61807_i, EC 3.4.24.-, 3.4.24.55, 3.4.24.76, 3.4.24.77
   H2O + protein polypeptide chain ⇌ a peptide  (intracellular)
   Genes: MetaCyc_GI7B_142_MONOMER

306. MNXR61783_i, EC 3.4.21.83, 3.4.24.16, 3.4.24.70
   oligopeptide ⇌ a peptide  (intracellular)
   Genes: MetaCyc_GI7B_142_MONOMER

307. MNXR61744_i, EC 3.4.11.18
   H2O + a protein with N-terminal methionine ⇌ L-methionine zwitterion + a peptide  (intracellular)
   Genes: MetaCyc_GI7B_871_MONOMER

308. MNXR61806_i, EC 3.4.24.32, 3.5.1.28
   H2O + peptidoglycan ⇌ N-acetylmuramate + a peptide  (intracellular)
   Genes: MetaCyc_GI7B_350_MONOMER

309. MNXR61739_i, EC 3.4.11.1, 3.4.11.14, 3.4.11.16, 3.4.11.9, 3.4.16.5, 3.4.17.1, 3.4.17.18, 3.4.17.19
   H2O + a peptide ⇌ an L-amino acid + a peptide  (intracellular)
   Genes: MetaCyc_GI7B_384_MONOMER

310. MNXR36926_i, EC 3.4.13.9
   L-proline + an L-amino acid ⇌ a dipeptide with proline at carboxy terminal + H2O  (intracellular)
   Genes: MetaCyc_GI7B_1094_MONOMER

311. MNXR36924_i, EC 3.4.13.21
   an L-amino acid + L-aspartate(1-) ⇌ a dipetide with aspartate at N-terminal + H2O  (intracellular)
   Genes: MetaCyc_GI7B_505_MONOMER

312. MNXR20028_i, EC 4.2.99.18
   a 3'-terminal unsaturated sugar + a 5'-phosphopolynucleotide ⇌ a DNA containing abasic site  (intracellular)
   Genes: MetaCyc_GI7B_1068_MONOMER

313. MNXR9199_i, EC 5.4.99.22
   a pseudouridine2605 in 23S rRNA ⇌ a 23S rRNA uridine2605  (intracellular)
   Genes: MetaCyc_GI7B_28_MONOMER or MetaCyc_GI7B_1040_MONOMER

314. Adenosine 3',5'-bisphosphate 3'-phosphohydrolase (MNXR965_i), EC 3.1.3.7
   H2O + adenosine 3',5'-bisphosphate ⇌ AMP + phosphate  (intracellular)
   Genes: MetaCyc_GI7B_976_MONOMER

315. MNXR63873_i, EC 2.7.7.-
   single-stranded DNA ⇌ a short RNA Segment  (intracellular)
   Genes: MetaCyc_GI7B_949_MONOMER

316. MNXR24324_i, EC 3.1.13.1
   AMP + RNase II substrate with no poly-A tail ⇌ RNase II poly-A substrate mRNA  (intracellular)
   Genes: MetaCyc_GI7B_930_MONOMER

317. MNXR21389_i, EC 2.4.99.14, 2.4.99.15
   H(+) + CMP + (KDO)3-lipid IVA ⇌ CMP-3-deoxy-D-manno-octulosonate + (KDO)2-lipid IVA  (intracellular)
   Genes: MetaCyc_GI7B_632_MONOMER or MetaCyc_GI7B_634_MONOMER

318. CMP-3-deoxy-D-manno-oct-2-ulosonate:(KDO)3-lipid IVA 3-deoxy-D-manno-oct-2-ulosonate transferase [(2->4) glycosidic bond-forming] (MNXR9046_i), EC 2.4.99.15
   H(+) + CMP + α-Kdo-(2->8)-[α-Kdo-(2->4)]-α-Kdo-(2->4)-α-Kdo-(2->6)-lipid IVA ⇌ α-Kdo-(2->8)-α-Kdo-(2->4)-α-Kdo-(2->6)-lipid IVA + CMP-3-deoxy-D-manno-octulosonate  (intracellular)
   Genes: MetaCyc_GI7B_632_MONOMER or MetaCyc_GI7B_634_MONOMER

319. CMP-3-deoxy-D-manno-oct-2-ulosonate:(KDO)2-lipid IVA 3-deoxy-D-manno-oct-2-ulosonate transferase [(2->8) glycosidic bond-forming] (MNXR19000_i), EC 2.4.99.14
   H(+) + CMP + α-Kdo-(2->8)-α-Kdo-(2->4)-α-Kdo-(2->6)-lipid IVA ⇌ CMP-3-deoxy-D-manno-octulosonate + (KDO)2-lipid IVA  (intracellular)
   Genes: MetaCyc_GI7B_632_MONOMER or MetaCyc_GI7B_634_MONOMER

320. MNXR24204_i
   KDOIII-lipopolysaccharide + CMP ⇌ a lipopolysaccharide + CMP-3-deoxy-D-manno-octulosonate  (intracellular)
   Genes: MetaCyc_GI7B_632_MONOMER or MetaCyc_GI7B_634_MONOMER

321. MNXR22021_i, EC 3.1.1.1
   H2O + salicyl-6-hydroxy-2-cyclohexene-on-oyl ⇌ H(+) + salicyl alcohol + 6-hydroxy-2-cyclohexen-one-carboxylate  (intracellular)
   Genes: MetaCyc_GI7B_503_MONOMER

322. MNXR22022_i, EC 3.1.1.1
   H2O + benzyl-6-hydroxy-2-cyclohexene-on-oyl ⇌ H(+) + benzyl alcohol + 6-hydroxy-2-cyclohexen-one-carboxylate  (intracellular)
   Genes: MetaCyc_GI7B_503_MONOMER

323. MNXR22237_i, EC 3.1.1.1
   H2O + an all-trans-retinyl ester ⇌ oleate + all-trans-retinol  (intracellular)
   Genes: MetaCyc_GI7B_503_MONOMER

324. Carboxylic-ester hydrolase (MNXR59173_i), EC 3.1.1.1
   H(+) + fatty acid anion + a primary alcohol ⇌ carboxylic ester + H2O  (intracellular)
   Genes: MetaCyc_GI7B_503_MONOMER

325. MNXR62209_i, EC 3.1.1.1
   H2O + methyl (-)-jasmonate ⇌ H(+) + methanol + jasmonate  (intracellular)
   Genes: MetaCyc_GI7B_503_MONOMER

326. MNXR21002_i, EC 3.1.1.1
   H(+) + methanol + indole-3-acetate ⇌ methyl indole-3-acetate + H2O  (intracellular)
   Genes: MetaCyc_GI7B_503_MONOMER

327. MNXR24752_i, EC 3.1.1.1
   H(+) + methanol + salicylate ⇌ methyl salicylate + H2O  (intracellular)
   Genes: MetaCyc_GI7B_503_MONOMER

328. MNXR61838_i, EC 5.99.1.3
   ATP + double-stranded DNA ⇌ a negatively supercoiled DNA + ADP + phosphate  (intracellular)
   Genes: MetaCyc_GI7B_499_MONOMER or MetaCyc_GI7B_500_MONOMER

329. MNXR20040_i, EC 5.99.1.2
   a negatively supercoiled DNA ⇌ a relaxed DNA  (intracellular)
   Genes: MetaCyc_GI7B_31_MONOMER or MetaCyc_GI7B_32_MONOMER or MetaCyc_GI7B_1140_MONOMER

330. MNXR24228_i, EC 3.5.1.28
   GlcNAc-1,6-anhMurNAc-L-Ala-γ-D-Glu-DAP-D-Ala + H2O ⇌ N-acetyl-β-D-glucosamine(anhydrous)-N-acetylmuramate + L-alanyl-gamma-D-glutamyl-meso-diaminopimelate-D-alanine  (intracellular)
   Genes: MetaCyc_GI7B_350_MONOMER

331. MNXR63871_i
   ADP + single-stranded DNA + phosphate ⇌ a supercoiled duplex DNA + ATP  (intracellular)
   Genes: MetaCyc_GI7B_138_MONOMER

332. MNXR62348_i, EC 3.4.16.4
   a peptidoglycan dimer (meso-diaminopimelate containing) + 2 H2O ⇌ a peptidoglycan with D,D cross-links (meso-diaminopimelate containing) + 2 D-alanine zwitterion + Undecaprenyl diphosphate  (intracellular)
   Genes: MetaCyc_GI7B_80_MONOMER

333. UDP-N-acetylmuramoyl-L-alanyl-D-glutamyl-6-carboxy-L-lysyl-D-alanyl-D-alanine carboxypeptidase (MNXR60968_i), EC 3.4.17.8
   D-alanine zwitterion + UDP-N-acetylmuramoyl-L-alanyl-D-glutamyl-meso-2,6-diaminoheptanedioate-D-alanine(4-) ⇌ UDP-N-acetylmuramoyl-L-alanyl-D-glutamyl-6-carboxy-L-lysyl-D-alanyl-D-alanine + H2O  (intracellular)
   Genes: MetaCyc_GI7B_80_MONOMER

334. MNXR62269_i, EC 2.7.8.-
   UDP-N-acetylmuramoyl-L-alanyl-D-glutamyl-6-carboxy-L-lysyl-D-alanyl-D-alanine + trans,octacis-decaprenyl phosphate ⇌ N-acetylmuramoyl-pentapeptide-diphospho-decaprenol + UMP(2-)  (intracellular)

335. MNXR62270_i, EC 2.4.1.227
   H(+) + N-acetylglucosamine--N-acetylmuramyl-(pentapeptide) pyrophosphoryl-decaprenol + UDP ⇌ N-acetylmuramoyl-pentapeptide-diphospho-decaprenol + UDP-N-acetyl-alpha-D-glucosamine(2-)  (intracellular)
   Genes: MetaCyc_GI7B_992_MONOMER

336. MNXR62354_i, EC 2.4.1.227
   H(+) + N-acetylmuramoyl-L-alanyl-D-glutamyl-L-lysyl-D-alanine-diphosphoundecaprenyl-N-acetylglucosamine + UDP ⇌ N-acetylmuramoyl-L-alanyl-γ-D-glutamyl-L-lysyl- D-alanyl-diphosphoundecaprenol + UDP-N-acetyl-alpha-D-glucosamine(2-)  (intracellular)
   Genes: MetaCyc_GI7B_992_MONOMER

337. MNXR37391_i, EC 2.7.8.13
   ditrans,octacis-undecaprenyl phosphate + UDP-N-acetylmuramoyl-L-alanyl-γ-D-glutamyl-L-lysyl-D-alanine ⇌ N-acetylmuramoyl-L-alanyl-γ-D-glutamyl-L-lysyl- D-alanyl-diphosphoundecaprenol + UMP(2-)  (intracellular)
   Genes: MetaCyc_GI7B_996_MONOMER

338. MNXR36198_i, EC 2.7.8.13
   UDP-N-acetylmuramoyl-L-alanyl-gamma-D-glutamyl-L-lysyl-D-alanyl-D-alanine(3-) + ditrans,octacis-undecaprenyl phosphate ⇌ undecaprenyldiphosphonato-N-acetylmuramoyl-L-alanyl-D-gamma-glutamyl-L-lysyl-D-alanyl-D-alanine + UMP(2-)  (intracellular)
   Genes: MetaCyc_GI7B_996_MONOMER

339. MNXR62358_i, EC 3.4.16.4
   H(+) + a peptidoglycan with D,D cross-link (E. faecium) + 4 D-alanine zwitterion + Undecaprenyl diphosphate ⇌ 2 a peptidoglycan dimer (E. faeciums) + 3 H2O  (intracellular)
   Genes: MetaCyc_GI7B_80_MONOMER

340. MNXR62278_i, EC 3.4.16.4
   H(+) + a peptidoglycan with D,D cross-link (S. aureus) + 4 D-alanine zwitterion + Undecaprenyl diphosphate ⇌ 2 a peptidoglycan dimer (S. aureus) + 3 H2O  (intracellular)
   Genes: MetaCyc_GI7B_80_MONOMER

341. MNXR35070_i, EC 3.4.17.14
   D-alanine zwitterion + UDP-N-acetylmuramoyl-L-alanyl-γ-D-glutamyl-L-lysyl-D-alanine ⇌ UDP-N-acetylmuramoyl-L-alanyl-gamma-D-glutamyl-L-lysyl-D-alanyl-D-alanine(3-) + H2O  (intracellular)
   Genes: MetaCyc_GI7B_80_MONOMER

342. MNXR19851_i, EC 3.4.16.4
   D-alanine zwitterion + a N-acetylglucosamine--N-acetylmuramyl-(tetrapeptide) pyrophosphoryl-undecaprenol ⇌ a lipid II + H2O  (intracellular)
   Genes: MetaCyc_GI7B_80_MONOMER

343. MNXR21182_i
   4 H2O + 2 a peptidoglycan dimer (mycobacteria) ⇌ H(+) + a peptidoglycan with D,D cross-links (mycobacteria) + 4 D-alanine zwitterion + ω, mono-trans,octa-cis-decaprenyl diphosphate  (intracellular)

344. MNXR21372_i, EC 2.4.1.-
   H(+) + ω, mono-trans,octa-cis-decaprenyl diphosphate + a peptidoglycan dimer (mycobacteria) ⇌ 2 N-acetylglucosamine--N-acetylmuramyl-(pentapeptide) pyrophosphoryl-decaprenol  (intracellular)

345. MNXR21181_i
   4 H2O + 2 a peptidoglycan dimer (mycobacteria) ⇌ H(+) + a peptidoglycan with L,D cross-links (mycobacteria) + 4 D-alanine zwitterion + ω, mono-trans,octa-cis-decaprenyl diphosphate  (intracellular)

346. MNXR61525_i, EC 2.4.1.129
   undecaprenyldiphosphonato-N-acetyl-(N-acetylglucosaminyl)muramoyl-L-alanyl-gamma-D-glutamyl-L-lysyl-D-alanyl-D-alanine + peptidoglycan ⇌ peptidoglycan + Undecaprenyl diphosphate  (intracellular)

347. MNXR63920_i, EC 2.4.1.129
   H(+) + a peptidoglycan dimer (meso-diaminopimelate containing) + Undecaprenyl diphosphate ⇌ 2 N-acetylmuramoyl-L-alanyl-D-glutamyl-meso-2,6-diaminopimelyl-D-alanyl-D-alanine-diphosphoundecaprenyl-N-acetylglucosamine  (intracellular)

348. MNXR9193_i, EC 5.4.99.28
   a tRNA pseudouridine32 ⇌ a tRNA uridine32  (intracellular)
   Genes: MetaCyc_GI7B_28_MONOMER

349. MNXR9197_i, EC 5.4.99.20
   a 23S rRNA pseudouridine2457 ⇌ a 23S rRNA uridine2457  (intracellular)
   Genes: MetaCyc_GI7B_28_MONOMER

350. MNXR21745_i, EC 5.4.99.24
   a 23S rRNA pseudouridine955/2504/2580 ⇌ a 23S rRNA uridine955/2504/2580  (intracellular)
   Genes: MetaCyc_GI7B_28_MONOMER

351. MNXR9198_i, EC 5.4.99.21
   a 23S rRNA pseudouridine2604 ⇌ a uridine2604 in 23S rRNA  (intracellular)
   Genes: MetaCyc_GI7B_28_MONOMER

352. MNXR21744_i, EC 5.4.99.23
   a 23S rRNA pseudouridine1911/1915/1917 ⇌ a 23S rRNA uridine1911/1915/1917  (intracellular)
   Genes: MetaCyc_GI7B_28_MONOMER

353. MNXR61623_i, EC 2.8.3.9
   acetoacetate + butanoyl-CoA ⇌ butyrate + acetoacetyl-CoA  (intracellular)

354. MNXR20037_i, EC 5.3.3.14
   a cis-Δ3-decenoyl-[acp] ⇌ a trans-Δ2-decenoyl-[acp]  (intracellular)

355. MNXR62606_i, EC 3.1.1.29
   H2O + Asn-tRNA(Asn) ⇌ 2 H(+) + L-asparagine zwitterion + tRNA(Asn)  (intracellular)
   Genes: MetaCyc_GI7B_938_MONOMER

356. MNXR61873_i, EC 3.1.1.29
   H2O + N-substituted aminoacyl-tRNA ⇌ an N-substituted amino acid + polynucleotide  (intracellular)
   Genes: MetaCyc_GI7B_938_MONOMER

357. MNXR61653_i, EC 3.1.26.11
   H2O + a tRNA precursor ⇌ mature tRNA + a single-stranded oligoribonucleotide  (intracellular)
   Genes: MetaCyc_GI7B_776_MONOMER

358. phosphate-monoester phosphohydrolase (MNXR56440_i), EC 3.1.3.1, 3.1.3.2
   a primary alcohol + phosphate ⇌ phosphate monoester (0) + H2O  (intracellular)
   Genes: MetaCyc_GI7B_516_MONOMER

359. MNXR5047_i, EC 3.1.3.2
   H2O + thiamine(1+) monophosphate(2-) ⇌ thiamine(1+) + phosphate  (intracellular)
   Genes: MetaCyc_GI7B_516_MONOMER

360. MNXR19655_i, EC 3.1.22.4
   DNA combined with exogenous DNA to form a recombinational junction ⇌ resolution of recombinational junction formation of two intact strands  (intracellular)
   Genes: MetaCyc_GI7B_543_MONOMER or MetaCyc_GI7B_133_MONOMER or MetaCyc_GI7B_379_MONOMER

361. MNXR48354_i, EC 5.4.99.12
   a tRNA pseudouridine38-40 ⇌ a tRNA uridine38-40  (intracellular)
   Genes: MetaCyc_GI7B_453_MONOMER or MetaCyc_GI7B_179_MONOMER

362. MNXR62026_i, EC 2.1.2.9
   (6S)-5,6,7,8-tetrahydrofolate + N-formylmethionyl-tRNA(fMet) ⇌ 10-formyltetrahydrofolate(2-) + L-methionyl-tRNA(fMet)  (intracellular)
   Genes: MetaCyc_GI7B_104_MONOMER

363. MNXR19648_i, EC 3.1.21.2
   an AP(apurinic or apyrimidinic) site created by glycosylic bond cleavage ⇌ AP site removed from DNA  (intracellular)
   Genes: MetaCyc_GI7B_14_MONOMER

364. ATP:protein phosphotransferase (MNXR59119_i), EC 2.7.1.13, 2.7.11.1, 2.7.11.10, 2.7.11.11, 2.7.11.12, 2.7.11.13, 2.7.11.17, 2.7.11.21, 2.7.11.22, 2.7.11.24, 2.7.11.25, 2.7.11.30, 2.7.11.8, 2.7.11.9, 2.7.12.1, 2.7.12.2
   ATP + protein polypeptide chain ⇌ a phosphoprotein + ADP  (intracellular)
   Genes: MetaCyc_GI7B_44_MONOMER or MetaCyc_GI7B_701_MONOMER

365. MNXR63856_i
   sn-glycerol 1-phosphate(2-) + a diacylglycerol prolipoprotein ⇌ a prolipoprotein + sn-glycerol 3-phosphate(2-)  (intracellular)
   Genes: MetaCyc_GI7B_462_MONOMER

366. MNXR61799_i, EC 3.4.23.36
   a prolipoprotein + H2O ⇌ a cleaved lipoprotein signal peptide + lipoprotein  (intracellular)
   Genes: MetaCyc_GI7B_230_MONOMER

367. RXN-13805
   hexadecanedioyl-CoA: C37H60N7O19P3S + sn-glycerol 3-phosphate(2-) ⇌ CoA + 1-C16:0-DCA-2-LPA: C19H35O9P  (intracellular)
   Genes: MetaCyc_GI7B_927_MONOMER or MetaCyc_GI7B_931_MONOMER

368. MNXR63988_i, EC 1.17.4.-
   H2O + dGDP + an oxidized NrdH glutaredoxin-like protein ⇌ GDP(2-) + a reduced NrdH glutaredoxin-like protein  (intracellular)

369. MNXR63987_i, EC 1.17.4.-
   H2O + dADP + an oxidized NrdH glutaredoxin-like protein ⇌ ADP + a reduced NrdH glutaredoxin-like protein  (intracellular)

370. MNXR64198_i
   thioredoxin ⇌ thioredoxin disulfide + 2 e(-)  (intracellular)

371. 2'-Deoxyribonucleoside diphosphate:oxidized-thioredoxin 2'-oxidoreductase (MNXR7457_i), EC 1.17.4.1
   thioredoxin + ribonucleoside diphosphate ⇌ thioredoxin disulfide + H2O + 2'-deoxyribonucleoside diphosphate  (intracellular)
   Genes: MetaCyc_GI7B_900_MONOMER or MetaCyc_GI7B_901_MONOMER

372. BIOMASS_REACTION
   glycine + L-tyrosine zwitterion + L-aspartate(1-) + L-lysinium(1+) + L-threonine zwitterion + L-isoleucine zwitterion + L-leucine zwitterion + L-valine zwitterion + L-argininium(1+) + L-asparagine zwitterion + glutamate(1-) + L-glutamine zwitterion + L-proline + L-histidine zwitterion + L-alanine zwitterion + L-serine + L-cysteine zwitterion + L-methionine zwitterion + L-phenylalanine + L-tryptophan zwitterion + AMP + GMP(3-) + CMP + UMP(2-) + dAMP + dGMP(2-) + dCMP(2-) + dTMP + glycogen + ATP → ADP + phosphate + biomass  (biomass)

373. MNXR19827_i, EC 3.4.11.-, 3.4.11.2, 3.4.21.-
   polypeptide ⇌ 2 polypeptide  (intracellular)
   Genes: MetaCyc_GI7B_906_MONOMER